Peptidoglycan biosynthesis in Microcystis aeruginosa PCC 9701
Subsystem of Microcystis_aeruginosa_PCC_9701_net_KBase_model (jackmeersman/ComputationalBiologyResearch), a genome-scale metabolic model of Microcystis aeruginosa PCC 9701. It holds 7 reactions and 5 genes.
The model file names no subsystems; reactions are grouped by the subsystem or pathway that their identifiers have in BiGG, VMH, KEGG or MetaCyc, so a group may be only a fragment of its pathway.

1. UDP N acetylmuramoyl L alanyl D glutamate L lysine gamma ligase ADP forming, EC 6.3.2.7
   ATP + L-Lysine + UDP-N-acetylmuramoyl-L-alanyl-D-glutamate <=> ADP + Phosphate + H+ + UDP-N-acetylmuramoyl-L-alanyl-D-glutamyl-L-lysine  (cytosol_0)
   Genes: kb|g.27461.CDS.4771

2. Undecaprenyl-diphosphate phosphohydrolase, EC 3.6.1.27
   H2O + Bactoprenyl diphosphate => Phosphate + 2 H+ + Undecaprenylphosphate  (cytosol_0)
   Genes: kb|g.27461.CDS.4300

3. UDPMurAcoyl L Ala D gamma Glu L Lys D Ala D Ala undecaprenyl phosphate phospho N acetylmuramoyl pentapeptide transferase, EC 2.7.8.13
   Undecaprenylphosphate + UDPMurAc(oyl-L-Ala-D-gamma-Glu-L-Lys-D-Ala-D-Ala) <=> UMP + MurAc(oyl-L-Ala-D-gamma-Glu-L-Lys-D-Ala-D-Ala)-diphospho- undecaprenol  (cytosol_0)
   Genes: kb|g.27461.CDS.4041

4. UDP N acetylmuramoyl L alanyl gamma D glutamyl meso 2 6 diaminopimeloyl D alanyl D alanine undecaprenyl phosphate phospho N acetylmuramoyl pentapeptide transferase, EC 2.7.8.13
   Undecaprenylphosphate + UDP-N-acetylmuramoyl-L-alanyl-D-glutamyl-6-carboxy-L-lysyl-D-alanyl- D-alanine <=> UMP + Undecaprenyl-diphospho-N-acetylmuramoyl-L-alanyl-D-glutamyl-meso-2-6-diaminopimeloyl-D-alanyl-D-alanine  (cytosol_0)
   Genes: kb|g.27461.CDS.4041

5. UDP N acetyl D glucosamine undecaprenyl diphospho N acetylmuramoyl L alanyl gamma D glutamyl meso 2 6 diaminopimeloyl D alanyl D alanine 4 beta N acetylglucosaminlytransferase, EC 2.4.1.227
   UDP-N-acetylglucosamine + Undecaprenyl-diphospho-N-acetylmuramoyl-L-alanyl-D-glutamyl-meso-2-6-diaminopimeloyl-D-alanyl-D-alanine <=> UDP + Undecaprenyl-diphospho-N-acetylmuramoyl--N-acetylglucosamine-L-ala-D-glu-meso-2-6-diaminopimeloyl-D-ala-D-ala  (cytosol_0)
   Genes: kb|g.27461.CDS.2762

6. UDP N acetyl D glucosamine N acetyl alpha D muramyloyl L Ala gamma D Glu L Lys D Ala D Ala diphosphoundecaprenol 4 beta N acetylglucosaminlytransferase, EC 2.4.1.227
   UDP-N-acetylglucosamine + MurAc(oyl-L-Ala-D-gamma-Glu-L-Lys-D-Ala-D-Ala)-diphospho- undecaprenol <=> UDP + Undecaprenyl-diphospho-N-acetylmuramoyl-(N-acetylglucosamine)-L-alanyl-gamma-D-glutamyl-L-lysyl-D-alanyl-D-alanine  (cytosol_0)
   Genes: kb|g.27461.CDS.2762

7. Undecaprenyl diphospho N acetylmuramoyl N acetylglucosamine L alanyl gamma D glutamyl L lysyl D alanyl D alanine ammonia ligase ADP forming, EC 6.3.5.-
   ATP + NH3 + Undecaprenyl-diphospho-N-acetylmuramoyl-(N-acetylglucosamine)-L-alanyl-gamma-D-glutamyl-L-lysyl-D-alanyl-D-alanine => ADP + Phosphate + H+ + Undecaprenyl-diphospho-N-acetylmuramoyl-(N-acetylglucosamine)-L-alanyl-D-isoglutaminyl-L-lysyl-D-alanyl-D-alanine  (cytosol_0)
   Genes: kb|g.27461.CDS.2576

Genes: kb|g.27461.CDS.2762, kb|g.27461.CDS.4041, kb|g.27461.CDS.4771, kb|g.27461.CDS.2576, kb|g.27461.CDS.4300